Metabolic pathways - Escherichia coli O6:K15:H31 536 (UPEC) (part 3 of 10)
KEGG pathway ecp01100
Organism: Escherichia coli O6:K15:H31 536 (UPEC) (Prokaryotes > Bacteria > Enterobacteria > Escherichia)
The steps and any description are KEGG's general ones. This genome's genes are matched to them by orthology.

Ubiquinone biosynthesis, prokaryotes, chorismate (+ polyprenyl-PP) => ubiquinol (module M00117, complete in this genome):
7) 2-Methoxy-6-all-trans-polyprenyl-1,4-benzoquinol <=> 5-Methoxy-2-methyl-3-(all-trans-polyprenyl)benzene-1,4-diol. S-Adenosyl-L-methionine + 2-Methoxy-6-all-trans-polyprenyl-1,4-benzoquinol <=> S-Adenosyl-L-homocysteine + 5-Methoxy-2-methyl-3-(all-trans-polyprenyl)benzene-1,4-diol (R09737, EC 2.1.1.201). Catalysed by demethylmenaquinone methyltransferase / 2-methoxy-6-polyprenyl-1,4-benzoquinol methylase: ECP_4048.
8) 5-Methoxy-2-methyl-3-(all-trans-polyprenyl)benzene-1,4-diol <=> 3-Demethylubiquinol. 5-Methoxy-2-methyl-3-(all-trans-polyprenyl)benzene-1,4-diol + Reduced acceptor + Oxygen <=> 3-Demethylubiquinol + Acceptor + H2O (R12067, EC 1.14.99.60). Catalysed by 3-demethoxyubiquinol 3-hydroxylase: ECP_0685.
9) 3-Demethylubiquinol <=> Ubiquinol. S-Adenosyl-L-methionine + 3-Demethylubiquinol <=> S-Adenosyl-L-homocysteine + Ubiquinol (R12657, EC 2.1.1.64). Catalysed by 2-polyprenyl-6-hydroxyphenyl methylase / 3-demethylubiquinone-9 3-methyltransferase: ECP_2275.

C5 isoprenoid biosynthesis, non-mevalonate pathway (module M00096, complete in this genome):
1) D-Glyceraldehyde 3-phosphate + Pyruvate <=> 1-Deoxy-D-xylulose 5-phosphate. Pyruvate + D-Glyceraldehyde 3-phosphate <=> 1-Deoxy-D-xylulose 5-phosphate + CO2 (R05636, EC 2.2.1.7). Catalysed by 1-deoxy-D-xylulose-5-phosphate synthase: ECP_0479.
2) 1-Deoxy-D-xylulose 5-phosphate <=> 2-C-Methyl-D-erythritol 4-phosphate. 2-C-Methyl-D-erythritol 4-phosphate + NADP+ <=> 1-Deoxy-D-xylulose 5-phosphate + NADPH + H+ (R05688, EC 1.1.1.267). Catalysed by 1-deoxy-D-xylulose-5-phosphate reductoisomerase: ECP_0181.
3) 2-C-Methyl-D-erythritol 4-phosphate <=> 4-(Cytidine 5'-diphospho)-2-C-methyl-D-erythritol. 2-C-Methyl-D-erythritol 4-phosphate + CTP <=> 4-(Cytidine 5'-diphospho)-2-C-methyl-D-erythritol + Diphosphate (R05633, EC 2.7.7.60). Catalysed by 2-C-methyl-D-erythritol 4-phosphate cytidylyltransferase: ECP_2729.
4) 4-(Cytidine 5'-diphospho)-2-C-methyl-D-erythritol <=> 2-Phospho-4-(cytidine 5'-diphospho)-2-C-methyl-D-erythritol. 4-(Cytidine 5'-diphospho)-2-C-methyl-D-erythritol + ATP <=> 2-Phospho-4-(cytidine 5'-diphospho)-2-C-methyl-D-erythritol + ADP (R05634, EC 2.7.1.148). Catalysed by 4-diphosphocytidyl-2-C-methyl-D-erythritol kinase: ECP_1256.
5) 2-Phospho-4-(cytidine 5'-diphospho)-2-C-methyl-D-erythritol <=> 2-C-Methyl-D-erythritol 2,4-cyclodiphosphate. 2-Phospho-4-(cytidine 5'-diphospho)-2-C-methyl-D-erythritol <=> 2-C-Methyl-D-erythritol 2,4-cyclodiphosphate + CMP (R05637, EC 4.6.1.12). Catalysed by 2-C-methyl-D-erythritol 2,4-cyclodiphosphate synthase: ECP_2728.
6) 2-C-Methyl-D-erythritol 2,4-cyclodiphosphate <=> 1-Hydroxy-2-methyl-2-butenyl 4-diphosphate. 2-C-Methyl-D-erythritol 2,4-cyclodiphosphate + 2 Reduced ferredoxin <=> 1-Hydroxy-2-methyl-2-butenyl 4-diphosphate + H2O + 2 Oxidized ferredoxin (R08689, EC 1.17.7.1). Catalysed by (E)-4-hydroxy-3-methylbut-2-enyl-diphosphate synthase: ECP_2520. Alternatively: 1-Hydroxy-2-methyl-2-butenyl 4-diphosphate + H2O + Oxidized flavodoxin <=> 2-C-Methyl-D-erythritol 2,4-cyclodiphosphate + Reduced flavodoxin (R10859, EC 1.17.7.3). Catalysed by (E)-4-hydroxy-3-methylbut-2-enyl-diphosphate synthase: ECP_2520.
7) 1-Hydroxy-2-methyl-2-butenyl 4-diphosphate <=> Isopentenyl diphosphate. 1-Hydroxy-2-methyl-2-butenyl 4-diphosphate + 2 Reduced ferredoxin + 2 H+ <=> Isopentenyl diphosphate + 2 Oxidized ferredoxin + H2O (R05884, EC 1.17.7.4). Catalysed by 4-hydroxy-3-methylbut-2-en-1-yl diphosphate reductase: ECP_0027.
8) Isopentenyl diphosphate <=> Dimethylallyl diphosphate (R01123, EC 5.3.3.2). Catalysed by isopentenyl-diphosphate Delta-isomerase: ECP_2882.

Deoxyribonucleotide biosynthesis, ADP/GDP/CDP/UDP => dATP/dGTP/dCTP/dUTP (module M00053, complete in this genome):
1) ADP <=> dADP. dADP + Thioredoxin disulfide + H2O <=> Thioredoxin + ADP (R02017, EC 1.17.4.1). Catalysed by ribonucleoside-diphosphate reductase alpha chain: ECP_2277, ECP_2640; ribonucleoside-diphosphate reductase beta chain: ECP_2278, ECP_2641.
2) dADP <=> dATP. ATP + dADP <=> ADP + dATP (R01137, EC 2.7.4.6). Catalysed by nucleoside-diphosphate kinase: ECP_2523.
3) New starting compound: GDP <=> dGDP. dGDP + Thioredoxin disulfide + H2O <=> GDP + Thioredoxin (R02019, EC 1.17.4.1). Catalysed by ribonucleoside-diphosphate reductase alpha chain: ECP_2277, ECP_2640; ribonucleoside-diphosphate reductase beta chain: ECP_2278, ECP_2641.
4) dGDP <=> dGTP. ATP + dGDP <=> ADP + dGTP (R01857, EC 2.7.4.6). Catalysed by nucleoside-diphosphate kinase: ECP_2523.
5) New starting compound: CDP <=> dCDP. dCDP + Thioredoxin disulfide + H2O <=> Thioredoxin + CDP (R02024, EC 1.17.4.1). Catalysed by ribonucleoside-diphosphate reductase alpha chain: ECP_2277, ECP_2640; ribonucleoside-diphosphate reductase beta chain: ECP_2278, ECP_2641.
6) dCDP <=> dCTP. ATP + dCDP <=> ADP + dCTP (R02326, EC 2.7.4.6). Catalysed by nucleoside-diphosphate kinase: ECP_2523.
7) New starting compound: UDP <=> dUDP. dUDP + Thioredoxin disulfide + H2O <=> Thioredoxin + UDP (R02018, EC 1.17.4.1). Catalysed by ribonucleoside-diphosphate reductase alpha chain: ECP_2277, ECP_2640; ribonucleoside-diphosphate reductase beta chain: ECP_2278, ECP_2641.
8) dUDP <=> dUTP. ATP + dUDP <=> ADP + dUTP (R02331, EC 2.7.4.6). Catalysed by nucleoside-diphosphate kinase: ECP_2523.

Gluconeogenesis, oxaloacetate => fructose-6P (module M00003, complete in this genome):
1) Oxaloacetate <=> Phosphoenolpyruvate. ATP + Oxaloacetate <=> ADP + Phosphoenolpyruvate + CO2 (R00341, EC 4.1.1.49). Catalysed by phosphoenolpyruvate carboxykinase (ATP): ECP_3489.
2) Phosphoenolpyruvate <=> 2-Phospho-D-glycerate. Reaction R00658 (ECP_2760), as in step 9 of module M00001.
3) 2-Phospho-D-glycerate <=> 3-Phospho-D-glycerate. Reaction R01518 (ECP_0766, ECP_3713, ECP_4781), as in step 8 of module M00001.
4) 3-Phospho-D-glycerate <=> 3-Phospho-D-glyceroyl phosphate. Reaction R01512 (ECP_2915), as in step 7 of module M00001.
5) 3-Phospho-D-glyceroyl phosphate <=> D-Glyceraldehyde 3-phosphate. Reaction R01061 (ECP_1421, ECP_1727), as in step 6 of module M00001.
6) D-Glyceraldehyde 3-phosphate <=> Glycerone phosphate. Reaction R01015 (ECP_4128), as in step 5 of module M00001.
7) Glycerone phosphate + D-Glyceraldehyde 3-phosphate <=> D-Fructose 1,6-bisphosphate. Reaction R01068 (ECP_2914, ECP_3756, ECP_3757, ECP_2135), as in step 4 of module M00001.
8) D-Fructose 1,6-bisphosphate <=> D-Fructose 6-phosphate. D-Fructose 1,6-bisphosphate + H2O <=> D-Fructose 6-phosphate + Orthophosphate (R00762, EC 3.1.3.11). Catalysed by fructose-1,6-bisphosphatase II: ECP_4134; fructose-1,6-bisphosphatase I: ECP_4481.

Siroheme biosynthesis, glutamyl-tRNA => siroheme (module M00846, complete in this genome):
1) L-Glutamyl-tRNA(Glu) <=> (S)-4-Amino-5-oxopentanoate. Reaction R04109 (ECP_1258), as in step 2 of module M00121.
2) (S)-4-Amino-5-oxopentanoate <=> 5-Aminolevulinate. Reaction R02272 (ECP_0164), as in step 3 of module M00121.
3) 5-Aminolevulinate <=> Porphobilinogen. Reaction R00036 (ECP_0432), as in step 4 of module M00121.
4) Porphobilinogen <=> Hydroxymethylbilane. Reaction R00084 (ECP_3997), as in step 5 of module M00121.
5) Hydroxymethylbilane <=> Uroporphyrinogen III. Reaction R03165 (ECP_3996), as in step 6 of module M00121.
6) Uroporphyrinogen III <=> Precorrin 2. 2 S-Adenosyl-L-methionine + Uroporphyrinogen III <=> 2 S-Adenosyl-L-homocysteine + Precorrin 2 (R03194, EC 2.1.1.107). Catalysed by uroporphyrin-III C-methyltransferase / precorrin-2 dehydrogenase / sirohydrochlorin ferrochelatase: ECP_3459; uroporphyrin-III C-methyltransferase: ECP_3995.
7) Precorrin 2 <=> Sirohydrochlorin. Precorrin 2 + NAD+ <=> Sirohydrochlorin + NADH + H+ (R03947, EC 1.3.1.76). Catalysed by uroporphyrin-III C-methyltransferase / precorrin-2 dehydrogenase / sirohydrochlorin ferrochelatase: ECP_3459.
8) Sirohydrochlorin <=> Siroheme. Siroheme + 2 H+ <=> Fe2+ + Sirohydrochlorin (R02864, EC 4.99.1.4). Catalysed by uroporphyrin-III C-methyltransferase / precorrin-2 dehydrogenase / sirohydrochlorin ferrochelatase: ECP_3459.

Ubiquinone biosynthesis, O2-independent, prokaryotes, chorismate (+ polyprenyl-PP) => ubiquinol (module M00989, complete in this genome):
1) Chorismate <=> 4-Hydroxybenzoate. Reaction R01302 (ECP_4256), as in step 1 of module M00117.
2) 4-Hydroxybenzoate + all-trans-Polyprenyl diphosphate <=> 4-Hydroxy-3-polyprenylbenzoate. Reaction R05000 (ECP_4257), as in step 2 of module M00117.
3) 4-Hydroxy-3-polyprenylbenzoate <=> 2-Polyprenylphenol. Reaction R04985 (ECP_4056, ECP_2350), as in step 3 of module M00117.
4) 2-Polyprenylphenol <=> 2-Polyprenyl-6-hydroxyphenol. 2-Polyprenylphenol + Prephenate + Acceptor <=> 2-Polyprenyl-6-hydroxyphenol + Phenylpyruvate + CO2 + Reduced acceptor (R13439, EC 1.97.1.15). Catalysed by 2-(all-trans-polyprenyl)phenol 6-hydroxylase (prephenate) UbiU: ECP_3246; 2-(all-trans-polyprenyl)phenol 6-hydroxylase (prephenate) UbiV: ECP_3247.
5) 2-Polyprenyl-6-hydroxyphenol <=> 2-Polyprenyl-6-methoxyphenol. Reaction R08769 (ECP_2275), as in step 5 of module M00117.
6) 2-Polyprenyl-6-methoxyphenol <=> 2-Methoxy-6-all-trans-polyprenyl-1,4-benzoquinol. 2-Polyprenyl-6-methoxyphenol + Prephenate + Acceptor <=> 2-Methoxy-6-all-trans-polyprenyl-1,4-benzoquinol + Phenylpyruvate + CO2 + Reduced acceptor (R13440, EC 1.97.1.15). Catalysed by 2-(all-trans-polyprenyl)phenol 6-hydroxylase (prephenate) UbiU: ECP_3246; 2-(all-trans-polyprenyl)phenol 6-hydroxylase (prephenate) UbiV: ECP_3247.
7) 2-Methoxy-6-all-trans-polyprenyl-1,4-benzoquinol <=> 5-Methoxy-2-methyl-3-(all-trans-polyprenyl)benzene-1,4-diol. Reaction R09737 (ECP_4048), as in step 7 of module M00117.
8) 5-Methoxy-2-methyl-3-(all-trans-polyprenyl)benzene-1,4-diol <=> 3-Demethylubiquinol. 5-Methoxy-2-methyl-3-(all-trans-polyprenyl)benzene-1,4-diol + Prephenate + Acceptor <=> 3-Demethylubiquinol + Phenylpyruvate + CO2 + Reduced acceptor (R13441, EC 1.97.1.15). Catalysed by 2-(all-trans-polyprenyl)phenol 6-hydroxylase (prephenate) UbiU: ECP_3246; 2-(all-trans-polyprenyl)phenol 6-hydroxylase (prephenate) UbiV: ECP_3247.
9) 3-Demethylubiquinol <=> Ubiquinol. Reaction R12657 (ECP_2275), as in step 9 of module M00117.

PreQ1 biosynthesis, GTP => 7-Aminomethyl-7-deazaguanine (module M00988, complete in this genome):
1) GTP <=> Formamidopyrimidine nucleoside triphosphate. Reaction R00428 (ECP_2193), as in step 1 of module M00126.
2) Formamidopyrimidine nucleoside triphosphate <=> 2,5-Diaminopyrimidine nucleoside triphosphate. Reaction R05046 (ECP_2193), as in step 2 of module M00126.
3) 2,5-Diaminopyrimidine nucleoside triphosphate <=> 2,5-Diamino-6-(5'-triphosphoryl-3',4'-trihydroxy-2'-oxopentyl)-amino-4-oxopyrimidine. Reaction R05048 (ECP_2193), as in step 3 of module M00126.
4) 2,5-Diamino-6-(5'-triphosphoryl-3',4'-trihydroxy-2'-oxopentyl)-amino-4-oxopyrimidine <=> 7,8-Dihydroneopterin 3'-triphosphate. Reaction R04639 (ECP_2193), as in step 4 of module M00126.
5) 7,8-Dihydroneopterin 3'-triphosphate <=> 6-Carboxy-5,6,7,8-tetrahydropterin. 7,8-Dihydroneopterin 3'-triphosphate + H2O <=> 6-Carboxy-5,6,7,8-tetrahydropterin + Acetaldehyde + Triphosphate (R09959, EC 4.1.2.50). Catalysed by 6-pyruvoyltetrahydropterin/6-carboxytetrahydropterin synthase: ECP_2739.
6) 6-Carboxy-5,6,7,8-tetrahydropterin <=> 7-Carboxy-7-carbaguanine. 6-Carboxy-5,6,7,8-tetrahydropterin <=> 7-Carboxy-7-carbaguanine + Ammonia (R10002, EC 4.3.99.3). Catalysed by 7-carboxy-7-deazaguanine synthase: ECP_2755.
7) 7-Carboxy-7-carbaguanine <=> 7-Cyano-7-carbaguanine. 2 ATP + Ammonia + 7-Carboxy-7-carbaguanine <=> 2 AMP + 2 Diphosphate + 7-Cyano-7-carbaguanine (R09978, EC 6.3.4.20). Catalysed by 7-cyano-7-deazaguanine synthase: ECP_0505.
8) 7-Cyano-7-carbaguanine <=> 7-Aminomethyl-7-carbaguanine. 7-Aminomethyl-7-carbaguanine + 2 NADP+ <=> 7-Cyano-7-carbaguanine + 2 NADPH + 2 H+ (R07605, EC 1.7.1.13). Catalysed by 7-cyano-7-deazaguanine reductase: ECP_2776.

Methylcitrate cycle (module M00982, complete in this genome):
1) Oxaloacetate + Propanoyl-CoA <=> 2-Methylcitrate. 2-Methylcitrate + CoA <=> Propanoyl-CoA + Oxaloacetate + H2O (R00931, EC 2.3.3.5). Catalysed by 2-methylcitrate synthase: ECP_0408.
2) 2-Methylcitrate <=> 2-Methyl-trans-aconitate. Reaction R11263. No gene is listed for this step.
3) 2-Methyl-trans-aconitate <=> (Z)-But-2-ene-1,2,3-tricarboxylate. Reaction R11264. No gene is listed for this step.
  Alternative to steps 2-3: 2-Methylcitrate <=> (Z)-But-2-ene-1,2,3-tricarboxylate. 2-Methylcitrate <=> (Z)-But-2-ene-1,2,3-tricarboxylate + H2O (R04424, EC 4.2.1.79). Catalysed by 2-methylcitrate dehydratase: ECP_0409.
4) (Z)-But-2-ene-1,2,3-tricarboxylate <=> (2S,3R)-3-Hydroxybutane-1,2,3-tricarboxylate. (2S,3R)-3-Hydroxybutane-1,2,3-tricarboxylate <=> (Z)-But-2-ene-1,2,3-tricarboxylate + H2O (R04425, EC 4.2.1.99). Catalysed by aconitate hydratase 2 / 2-methylisocitrate dehydratase: ECP_0125; aconitate hydratase A / 2-methylisocitrate dehydratase: ECP_1329.
5) (2S,3R)-3-Hydroxybutane-1,2,3-tricarboxylate <=> Succinate. (2S,3R)-3-Hydroxybutane-1,2,3-tricarboxylate <=> Pyruvate + Succinate (R00409, EC 4.1.3.30). Catalysed by isocitrate/methylisocitrate lyase: ECP_4225; methylisocitrate lyase: ECP_0407.
6) Succinate <=> Fumarate. Reaction R02164 (ECP_0735, ECP_0736, ECP_0733, ECP_0734, ECP_4400, ECP_4399, ECP_4398, ECP_4397), as in step 8 of module M00009.
7) Fumarate <=> (S)-Malate. Reaction R01082 (ECP_1622, ECP_1556, ECP_4364, ECP_1555, ECP_2923), as in step 9 of module M00009.
8) (S)-Malate <=> Oxaloacetate. Reaction R00342 (ECP_3319), as in step 10 of module M00009. Alternatively: Reaction R00361 (ECP_2252), as in step 10 of module M00009.

Shikimate pathway, phosphoenolpyruvate + erythrose-4P => chorismate (module M00022, complete in this genome):
1) Phosphoenolpyruvate + D-Erythrose 4-phosphate <=> 2-Dehydro-3-deoxy-D-arabino-heptonate 7-phosphate. Phosphoenolpyruvate + D-Erythrose 4-phosphate + H2O <=> 2-Dehydro-3-deoxy-D-arabino-heptonate 7-phosphate + Orthophosphate (R01826, EC 2.5.1.54). Catalysed by 3-deoxy-7-phosphoheptulonate synthase: ECP_0281, ECP_0765, ECP_1652, ECP_2602.
2) 2-Dehydro-3-deoxy-D-arabino-heptonate 7-phosphate <=> 3-Dehydroquinate. 2-Dehydro-3-deoxy-D-arabino-heptonate 7-phosphate <=> 3-Dehydroquinate + Orthophosphate (R03083, EC 4.2.3.4). Catalysed by 3-dehydroquinate synthase: ECP_3475.
3) 3-Dehydroquinate <=> 3-Dehydroshikimate. 3-Dehydroquinate <=> 3-Dehydroshikimate + H2O (R03084, EC 4.2.1.10). Catalysed by 3-dehydroquinate dehydratase I: ECP_1640.
4) 3-Dehydroshikimate <=> Shikimate. Shikimate + NADP+ <=> 3-Dehydroshikimate + NADPH + H+ (R02413, EC 1.1.1.25, 1.1.1.282). Catalysed by shikimate dehydrogenase: ECP_3369; quinate/shikimate dehydrogenase: ECP_1639.
5) Shikimate <=> Shikimate 3-phosphate. ATP + Shikimate <=> ADP + Shikimate 3-phosphate (R02412, EC 2.7.1.71). Catalysed by shikimate kinase: ECP_0447, ECP_3476.
6) Shikimate 3-phosphate <=> 5-O-(1-Carboxyvinyl)-3-phosphoshikimate. Phosphoenolpyruvate + Shikimate 3-phosphate <=> Orthophosphate + 5-O-(1-Carboxyvinyl)-3-phosphoshikimate (R03460, EC 2.5.1.19). Catalysed by 3-phosphoshikimate 1-carboxyvinyltransferase: ECP_0919.
7) 5-O-(1-Carboxyvinyl)-3-phosphoshikimate <=> Chorismate. 5-O-(1-Carboxyvinyl)-3-phosphoshikimate <=> Chorismate + Orthophosphate (R01714, EC 4.2.3.5). Catalysed by chorismate synthase: ECP_2368.

Pyridoxal phosphate biosynthesis, erythrose-4P => pyridoxal-P (module M00124, complete in this genome):
1) D-Erythrose 4-phosphate <=> 4-Phospho-D-erythronate. D-Erythrose 4-phosphate + NAD+ + H2O <=> 4-Phospho-D-erythronate + NADH + H+ (R01825, EC 1.2.1.72). Catalysed by D-erythrose 4-phosphate dehydrogenase: ECP_2916.
2) 4-Phospho-D-erythronate <=> 2-Oxo-3-hydroxy-4-phosphobutanoate. 4-Phospho-D-erythronate + NAD+ <=> 2-Oxo-3-hydroxy-4-phosphobutanoate + NADH + H+ (R04210, EC 1.1.1.290). Catalysed by erythronate-4-phosphate dehydrogenase: ECP_2359.
3) 2-Oxo-3-hydroxy-4-phosphobutanoate <=> O-Phospho-4-hydroxy-L-threonine. O-Phospho-4-hydroxy-L-threonine + 2-Oxoglutarate <=> 2-Oxo-3-hydroxy-4-phosphobutanoate + L-Glutamate (R05085, EC 2.6.1.52). Catalysed by phosphoserine aminotransferase: ECP_0918.
4) O-Phospho-4-hydroxy-L-threonine <=> 2-Amino-3-oxo-4-phosphonooxybutyrate. O-Phospho-4-hydroxy-L-threonine + NAD+ <=> 2-Amino-3-oxo-4-phosphonooxybutyrate + NADH + H+ (R05681, EC 1.1.1.262). Catalysed by 4-hydroxythreonine-4-phosphate dehydrogenase: ECP_0054.
5) 2-Amino-3-oxo-4-phosphonooxybutyrate <=> 3-Amino-2-oxopropyl phosphate. 2-Amino-3-oxo-4-phosphonooxybutyrate <=> 3-Amino-2-oxopropyl phosphate + CO2 (R07406, EC 1.1.1.262). Catalysed by 4-hydroxythreonine-4-phosphate dehydrogenase: ECP_0054.
6) 3-Amino-2-oxopropyl phosphate <=> Pyridoxine phosphate. 3-Amino-2-oxopropyl phosphate + 1-Deoxy-D-xylulose 5-phosphate <=> Pyridoxine phosphate + Orthophosphate + 2 H2O (R05838, EC 2.6.99.2). Catalysed by pyridoxine 5-phosphate synthase: ECP_2566.
7) Pyridoxine phosphate <=> Pyridoxal phosphate. Pyridoxine phosphate + Oxygen <=> Hydrogen peroxide + Pyridoxal phosphate (R00278, EC 1.4.3.5). Catalysed by pyridoxamine 5'-phosphate oxidase: ECP_1584.

Lysine degradation, bacteria, L-lysine => succinate (module M00956, complete in this genome):
1) L-Lysine <=> Cadaverine. L-Lysine <=> Cadaverine + CO2 (R00462, EC 4.1.1.18). Catalysed by lysine decarboxylase: ECP_0194, ECP_0327, ECP_4375.
2) Cadaverine <=> 5-Aminopentanal. Cadaverine + 2-Oxoglutarate <=> 5-Aminopentanal + L-Glutamate (R12214, EC 2.6.1.82). Catalysed by putrescine aminotransferase: ECP_3163.
3) 5-Aminopentanal <=> 5-Aminopentanoate. 5-Aminopentanal + NAD+ + H2O <=> 5-Aminopentanoate + NADH + H+ (R12215, EC 1.2.1.19). Catalysed by aminobutyraldehyde dehydrogenase: ECP_1446.
4) 5-Aminopentanoate <=> 5-Oxopentanoate. 5-Aminopentanoate + 2-Oxoglutarate <=> 5-Oxopentanoate + L-Glutamate (R02274, EC 2.6.1.48). Catalysed by 4-aminobutyrate aminotransferase / (S)-3-amino-2-methylpropionate transaminase / 5-aminovalerate transaminase: ECP_2625.
5) 5-Oxopentanoate <=> Glutarate. 5-Oxopentanoate + NAD+ + H2O <=> Glutarate + NADH + H+ (R02401, EC 1.2.1.20). Catalysed by succinate-semialdehyde dehydrogenase / glutarate-semialdehyde dehydrogenase: ECP_2624.
6) Glutarate + 2-Oxoglutarate <=> (S)-2-Hydroxyglutarate + Succinate. Glutarate + 2-Oxoglutarate + Oxygen <=> (S)-2-Hydroxyglutarate + Succinate + CO2 (R12216, EC 1.14.11.64). Catalysed by glutarate dioxygenase: ECP_2622.
7) (S)-2-Hydroxyglutarate <=> 2-Oxoglutarate. (S)-2-Hydroxyglutarate + Quinone <=> 2-Oxoglutarate + Hydroquinone (R12217, EC 1.1.5.13). Catalysed by (S)-2-hydroxyglutarate dehydrogenase: ECP_2623.

UDP-MurNAc biosynthesis, Fru-6P => UDP-MurNAc (module M00995, complete in this genome):
1) D-Fructose 6-phosphate <=> D-Glucosamine 6-phosphate. L-Glutamine + D-Fructose 6-phosphate <=> L-Glutamate + D-Glucosamine 6-phosphate (R00768, EC 2.6.1.16). Catalysed by glutamine---fructose-6-phosphate transaminase (isomerizing): ECP_3928.
2) D-Glucosamine 6-phosphate <=> alpha-D-Glucosamine 1-phosphate. alpha-D-Glucosamine 1-phosphate <=> D-Glucosamine 6-phosphate (R02060, EC 5.4.2.10). Catalysed by phosphoglucosamine mutase: ECP_3263.
3) alpha-D-Glucosamine 1-phosphate <=> N-Acetyl-alpha-D-glucosamine 1-phosphate. Acetyl-CoA + alpha-D-Glucosamine 1-phosphate <=> CoA + N-Acetyl-alpha-D-glucosamine 1-phosphate (R05332, EC 2.3.1.157). Catalysed by bifunctional UDP-N-acetylglucosamine pyrophosphorylase / glucosamine-1-phosphate N-acetyltransferase: ECP_3929.
4) N-Acetyl-alpha-D-glucosamine 1-phosphate <=> UDP-N-acetyl-alpha-D-glucosamine. UTP + N-Acetyl-alpha-D-glucosamine 1-phosphate <=> Diphosphate + UDP-N-acetyl-alpha-D-glucosamine (R00416, EC 2.7.7.23). Catalysed by bifunctional UDP-N-acetylglucosamine pyrophosphorylase / glucosamine-1-phosphate N-acetyltransferase: ECP_3929.
5) UDP-N-acetyl-alpha-D-glucosamine <=> UDP-N-acetyl-3-(1-carboxyvinyl)-D-glucosamine. Phosphoenolpyruvate + UDP-N-acetyl-alpha-D-glucosamine <=> UDP-N-acetyl-3-(1-carboxyvinyl)-D-glucosamine + Orthophosphate (R00660, EC 2.5.1.7). Catalysed by UDP-N-acetylglucosamine 1-carboxyvinyltransferase: ECP_3276.
6) UDP-N-acetyl-3-(1-carboxyvinyl)-D-glucosamine <=> UDP-N-acetylmuramate. UDP-N-acetylmuramate + NAD+ <=> UDP-N-acetyl-3-(1-carboxyvinyl)-D-glucosamine + NADH + H+ (R03191, EC 1.3.1.98). Catalysed by UDP-N-acetylmuramate dehydrogenase: ECP_4186. Alternatively: UDP-N-acetylmuramate + NADP+ <=> UDP-N-acetyl-3-(1-carboxyvinyl)-D-glucosamine + NADPH + H+ (R03192, EC 1.3.1.98). Catalysed by UDP-N-acetylmuramate dehydrogenase: ECP_4186.

Tryptophan biosynthesis, chorismate => tryptophan (module M00023, complete in this genome):
1) Chorismate <=> Anthranilate. Chorismate + Ammonia <=> Anthranilate + Pyruvate + H2O (R00985, EC 4.1.3.27). Catalysed by anthranilate synthase component I: ECP_1312; anthranilate synthase/phosphoribosyltransferase: ECP_1311. Alternatively: Chorismate + L-Glutamine <=> Anthranilate + Pyruvate + L-Glutamate (R00986, EC 4.1.3.27). Catalysed by anthranilate synthase component I: ECP_1312; anthranilate synthase/phosphoribosyltransferase: ECP_1311.
2) Anthranilate <=> N-(5-Phospho-D-ribosyl)anthranilate. N-(5-Phospho-D-ribosyl)anthranilate + Diphosphate <=> Anthranilate + 5-Phospho-alpha-D-ribose 1-diphosphate (R01073, EC 2.4.2.18). Catalysed by anthranilate synthase/phosphoribosyltransferase: ECP_1311.
3) N-(5-Phospho-D-ribosyl)anthranilate <=> 1-(2-Carboxyphenylamino)-1-deoxy-D-ribulose 5-phosphate (R03509, EC 5.3.1.24). Catalysed by indole-3-glycerol phosphate synthase / phosphoribosylanthranilate isomerase: ECP_1310.
4) 1-(2-Carboxyphenylamino)-1-deoxy-D-ribulose 5-phosphate <=> Indoleglycerol phosphate. 1-(2-Carboxyphenylamino)-1-deoxy-D-ribulose 5-phosphate <=> Indoleglycerol phosphate + CO2 + H2O (R03508, EC 4.1.1.48). Catalysed by indole-3-glycerol phosphate synthase / phosphoribosylanthranilate isomerase: ECP_1310.
5) Indoleglycerol phosphate <=> L-Tryptophan. L-Serine + Indoleglycerol phosphate <=> L-Tryptophan + D-Glyceraldehyde 3-phosphate + H2O (R02722, EC 4.2.1.20). Catalysed by tryptophan synthase alpha chain: ECP_1308; tryptophan synthase beta chain: ECP_1309.

De novo pyrimidine biosynthesis, glutamine (+ PRPP) => UMP (module M00051, complete in this genome):
1) L-Glutamine <=> Carbamoyl phosphate. 2 ATP + L-Glutamine + HCO3- + H2O <=> 2 ADP + Orthophosphate + L-Glutamate + Carbamoyl phosphate (R00575, EC 6.3.5.5). Catalysed by carbamoyl-phosphate synthase large subunit: ECP_0032; carbamoyl-phosphate synthase small subunit: ECP_0031.
2) Carbamoyl phosphate <=> N-Carbamoyl-L-aspartate. Carbamoyl phosphate + L-Aspartate <=> Orthophosphate + N-Carbamoyl-L-aspartate (R01397, EC 2.1.3.2). Catalysed by aspartate carbamoyltransferase catalytic subunit: ECP_4495; aspartate carbamoyltransferase regulatory subunit: ECP_4494.
3) N-Carbamoyl-L-aspartate <=> (S)-Dihydroorotate. (S)-Dihydroorotate + H2O <=> N-Carbamoyl-L-aspartate (R01993, EC 3.5.2.3). Catalysed by dihydroorotase: ECP_1054.
4) (S)-Dihydroorotate <=> Orotate. (S)-Dihydroorotate + Quinone <=> Orotate + Hydroquinone (R01868, EC 1.3.5.2). Catalysed by dihydroorotate dehydrogenase: ECP_0950.
5) Orotate + 5-Phospho-alpha-D-ribose 1-diphosphate <=> Orotidine 5'-phosphate. Orotidine 5'-phosphate + Diphosphate <=> Orotate + 5-Phospho-alpha-D-ribose 1-diphosphate (R01870, EC 2.4.2.10). Catalysed by orotate phosphoribosyltransferase: ECP_3740.
6) Orotidine 5'-phosphate <=> UMP. Orotidine 5'-phosphate <=> UMP + CO2 (R00965, EC 4.1.1.23). Catalysed by orotidine-5'-phosphate decarboxylase: ECP_1334.

Glyoxylate cycle (module M00012, complete in this genome):
1) Acetyl-CoA + Oxaloacetate <=> Citrate. Reaction R00351 (ECP_0731, ECP_0408), as in step 1 of module M00009.
2) Citrate <=> cis-Aconitate. Reaction R01325 (ECP_0784, ECP_1329, ECP_0125), as in step 2 of module M00009.
3) cis-Aconitate <=> Isocitrate. Reaction R01900 (ECP_0784, ECP_1329, ECP_0125), as in step 2 of module M00009.
4) Isocitrate <=> Glyoxylate. Isocitrate <=> Succinate + Glyoxylate (R00479, EC 4.1.3.1). Catalysed by isocitrate/methylisocitrate lyase: ECP_4225.
5) Acetyl-CoA + Glyoxylate <=> (S)-Malate. (S)-Malate + CoA <=> Acetyl-CoA + H2O + Glyoxylate (R00472, EC 2.3.3.9). Catalysed by malate synthase: ECP_3053, ECP_4224.
6) (S)-Malate <=> Oxaloacetate. Reaction R00342 (ECP_3319), as in step 10 of module M00009.

Und-P-alpha-L-Ara4N biosynthesis, UDP-Glc => UDP-L-Ara4FN => Und-P-alpha-L-Ara4N (module M00761, complete in this genome):
1) UDP-glucose <=> UDP-glucuronate. UDP-glucose + H2O + 2 NAD+ <=> UDP-glucuronate + 2 NADH + 2 H+ (R00286, EC 1.1.1.22). Catalysed by UDPglucose 6-dehydrogenase: ECP_2071.
2) UDP-glucuronate <=> UDP-L-Ara4O. UDP-glucuronate + NAD+ <=> UDP-L-Ara4O + CO2 + NADH + H+ (R07658, EC 1.1.1.305). Catalysed by UDP-4-amino-4-deoxy-L-arabinose formyltransferase / UDP-glucuronic acid dehydrogenase (UDP-4-keto-hexauronic acid decarboxylating): ECP_2298.
3) UDP-L-Ara4O <=> UDP-L-Ara4N. UDP-L-Ara4O + L-Glutamate <=> UDP-L-Ara4N + 2-Oxoglutarate (R07659, EC 2.6.1.87). Catalysed by UDP-4-amino-4-deoxy-L-arabinose-oxoglutarate aminotransferase: ECP_2296.
4) UDP-L-Ara4N <=> UDP-L-Ara4FN. 10-Formyltetrahydrofolate + UDP-L-Ara4N <=> Tetrahydrofolate + UDP-L-Ara4FN (R07660, EC 2.1.2.13). Catalysed by UDP-4-amino-4-deoxy-L-arabinose formyltransferase / UDP-glucuronic acid dehydrogenase (UDP-4-keto-hexauronic acid decarboxylating): ECP_2298.
5) UDP-L-Ara4FN <=> Undecaprenyl phosphate alpha-L-Ara4FN. UDP-L-Ara4FN + di-trans,poly-cis-Undecaprenyl phosphate <=> Undecaprenyl phosphate alpha-L-Ara4FN + UDP (R07661, EC 2.4.2.53). Catalysed by undecaprenyl-phosphate 4-deoxy-4-formamido-L-arabinose transferase: ECP_2297.
6) Undecaprenyl phosphate alpha-L-Ara4FN <=> Undecaprenyl phosphate alpha-L-Ara4N. Undecaprenyl phosphate alpha-L-Ara4FN + H2O <=> Undecaprenyl phosphate alpha-L-Ara4N + Formate (R07662, EC 3.5.1.-). Catalysed by undecaprenyl phosphate-alpha-L-ara4FN deformylase: ECP_2299.

Pyrimidine deoxyribonucleotide biosynthesis, UDP => dTTP (module M00938, complete in this genome):
1) UDP <=> dUDP. Reaction R02018 (ECP_2277, ECP_2640, ECP_2278, ECP_2641), as in step 7 of module M00053.
2) dUDP <=> dUTP. Reaction R02331 (ECP_2523), as in step 8 of module M00053.
3) dUTP <=> dUMP. dUTP + H2O <=> dUMP + Diphosphate (R02100, EC 3.6.1.23). Catalysed by dUTP diphosphatase: ECP_3738.
4) dUMP <=> dTMP. dUMP + 5,10-Methylenetetrahydrofolate <=> Dihydrofolate + dTMP (R02101, EC 2.1.1.45). Catalysed by thymidylate synthase: ECP_2840.
5) dTMP <=> dTDP. ATP + dTMP <=> ADP + dTDP (R02094, EC 2.7.4.9). Catalysed by dTMP kinase: ECP_1090.
6) dTDP <=> dTTP. ATP + dTDP <=> ADP + dTTP (R02093, EC 2.7.4.6). Catalysed by nucleoside-diphosphate kinase: ECP_2523.

Adenine ribonucleotide degradation, AMP => Urate (module M00958, complete in this genome):
1) AMP <=> IMP. Reaction R00181. No gene is listed for this step.
2) IMP <=> Inosine. IMP + H2O <=> Inosine + Orthophosphate (R01126, EC 3.1.3.5, 3.1.3.-). Catalysed by 5'-nucleotidase: ECP_0687; 5'/3'-nucleotidase: ECP_2726; 5'-nucleotidase / UDP-sugar diphosphatase: ECP_0541; GMP/IMP 5'-nucleotidase: ECP_3485.
3) From the substrate of step 1: AMP <=> Adenosine. AMP + H2O <=> Adenosine + Orthophosphate (R00183, EC 3.1.3.5). Catalysed by 5'-nucleotidase: ECP_0687; 5'/3'-nucleotidase: ECP_2726; 5'-nucleotidase / UDP-sugar diphosphatase: ECP_0541.
4) Adenosine <=> Inosine. Adenosine + H2O <=> Inosine + Ammonia (R01560, EC 3.5.4.4). Catalysed by adenosine deaminase: ECP_1567; purine-nucleoside/S-methyl-5'-thioadenosine phosphorylase / adenosine deaminase: ECP_2596.
5) Inosine <=> Hypoxanthine. Inosine + Orthophosphate <=> Hypoxanthine + alpha-D-Ribose 1-phosphate (R01863, EC 2.4.2.1). Catalysed by purine-nucleoside phosphorylase: ECP_2430; purine-nucleoside phosphorylase: ECP_4768; purine-nucleoside/S-methyl-5'-thioadenosine phosphorylase / adenosine deaminase: ECP_2596; purine/pyrimidine-nucleoside phosphorylase: ECP_0451.
6) Hypoxanthine <=> Xanthine. Hypoxanthine + NAD+ + H2O <=> Xanthine + NADH + H+ (R01768, EC 1.17.1.4). Catalysed by xanthine dehydrogenase molybdenum-binding subunit: ECP_2860; xanthine dehydrogenase FAD-binding subunit: ECP_2861; xanthine dehydrogenase iron-sulfur-binding subunit: ECP_2862.
7) Xanthine <=> Urate. Xanthine + NAD+ + H2O <=> Urate + NADH + H+ (R02103, EC 1.17.1.4). Catalysed by xanthine dehydrogenase molybdenum-binding subunit: ECP_2860; xanthine dehydrogenase FAD-binding subunit: ECP_2861; xanthine dehydrogenase iron-sulfur-binding subunit: ECP_2862.

Ornithine biosynthesis, glutamate => ornithine (module M00028, complete in this genome):
1) L-Glutamate <=> N-Acetyl-L-glutamate. Acetyl-CoA + L-Glutamate <=> CoA + N-Acetyl-L-glutamate (R00259, EC 2.3.1.1). Catalysed by amino-acid N-acetyltransferase: ECP_2830.
2) N-Acetyl-L-glutamate <=> N-Acetyl-L-glutamate 5-phosphate. ATP + N-Acetyl-L-glutamate <=> ADP + N-Acetyl-L-glutamate 5-phosphate (R02649, EC 2.7.2.8). Catalysed by acetylglutamate kinase: ECP_4172.
3) N-Acetyl-L-glutamate 5-phosphate <=> N-Acetyl-L-glutamate 5-semialdehyde. N-Acetyl-L-glutamate 5-semialdehyde + Orthophosphate + NADP+ <=> N-Acetyl-L-glutamate 5-phosphate + NADPH + H+ (R03443, EC 1.2.1.38). Catalysed by N-acetyl-gamma-glutamyl-phosphate reductase: ECP_4171.
4) N-Acetyl-L-glutamate 5-semialdehyde <=> N-Acetylornithine. N-Acetylornithine + 2-Oxoglutarate <=> N-Acetyl-L-glutamate 5-semialdehyde + L-Glutamate (R02283, EC 2.6.1.11). Catalysed by acetylornithine/N-succinyldiaminopimelate aminotransferase: ECP_3450.
5) N-Acetylornithine <=> L-Ornithine. N-Acetylornithine + H2O <=> Acetate + L-Ornithine (R00669, EC 3.5.1.16). Catalysed by acetylornithine deacetylase: ECP_4170.

Guanine ribonucleotide biosynthesis, IMP => GDP,GTP (module M00050, complete in this genome):
1) IMP <=> Xanthosine 5'-phosphate. IMP + NAD+ + H2O <=> Xanthosine 5'-phosphate + NADH + H+ (R01130, EC 1.1.1.205). Catalysed by IMP dehydrogenase: ECP_2510.
2) Xanthosine 5'-phosphate <=> GMP. ATP + Xanthosine 5'-phosphate + Ammonia <=> AMP + Diphosphate + GMP (R01230, EC 6.3.5.2). Catalysed by GMP synthase (glutamine-hydrolysing): ECP_2509. Alternatively: ATP + Xanthosine 5'-phosphate + L-Glutamine + H2O <=> AMP + Diphosphate + GMP + L-Glutamate (R01231, EC 6.3.5.2). Catalysed by GMP synthase (glutamine-hydrolysing): ECP_2509.
3) GMP <=> GDP. ATP + GMP <=> ADP + GDP (R00332, EC 2.7.4.8). Catalysed by guanylate kinase: ECP_3746.
